Cardiolipin Biosynthesis CL(a-15:0/a-17:0/i-24:0/i-24:0) (SMP0419526)

Organism: Mus musculus
Category: Metabolite Pathway / Metabolic

Description:
Cardiolipin (CL) is an important component of the inner mitochondrial membrane where it constitutes about 20% of the total lipid composition. It is essential for the optimal function of numerous enzymes that are involved in mitochondrial energy metabolism (Wikipedia). Cardiolipin biosynthesis occurs mainly in the mitochondria, but there also exists an alternative synthesis route for CDP-diacylglycerol that takes place in the endoplasmic reticulum. This second route may supplement this pathway. All membrane-localized enzymes are coloured dark green in the image. First, dihydroxyacetone phosphate (or glycerone phosphate) from glycolysis is used by the cytosolic enzyme glycerol-3-phosphate dehydrogenase [NAD(+)] to synthesize sn-glycerol 3-phosphate. Second, the mitochondrial outer membrane enzyme glycerol-3-phosphate acyltransferase esterifies an acyl-group to the sn-1 position of sn-glycerol 3-phosphate to form 1-acyl-sn-glycerol 3-phosphate (lysophosphatidic acid or LPA). Third, the enzyme 1-acyl-sn-glycerol-3-phosphate acyltransferase converts LPA into phosphatidic acid (PA or 1,2-diacyl-sn-glycerol 3-phosphate) by esterifying an acyl-group to the sn-2 position of the glycerol backbone. PA is then transferred to the inner mitochondrial membrane to continue cardiolipin synthesis. Fourth, magnesium-dependent phosphatidate cytidylyltransferase catalyzes the conversion of PA into CDP-diacylglycerol. Fifth, CDP-diacylglycerol--glycerol-3-phosphate 3-phosphatidyltransferase synthesizes phosphatidylglycerophosphate (PGP). Sixth, phosphatidylglycerophosphatase and protein-tyrosine phosphatase dephosphorylates PGP to form phosphatidylglycerol (PG). Last, cardiolipin synthase catalyzes the synthesis of cardiolipin by transferring a phosphatidyl group from a second CDP-diacylglycerol to PG. It requires a divalent metal cation cofactor.

Reactions among these elements:
1. Dihydroxyacetone phosphate + NADH => Glycerol 3-phosphate + NAD; catalysed by Glycerol-3-phosphate dehydrogenase [NAD(+)], cytoplasmic (Gpd1)

Proteins:
Glycerol-3-phosphate dehydrogenase [NAD(+)], cytoplasmic (Gpd1, P13707); Glycerol-3-phosphate dehydrogenase [NAD(+)], cytoplasmic (Gpd1, Q5DTS5); 1-Acyl-sn-glycerol-3-phosphate acyltransferase epsilon (Agpat5, Q9D1E8); 1-acyl-sn-glycerol-3-phosphate acyltransferase epsilon (Agpat5, Q8CGN6); Phosphatidate cytidylyltransferase 2 (Cds2, Q99L43); Phosphatidate cytidylyltransferase 2 (Cds2, Q6NSU1); CDP-diacylglycerol--glycerol-3-phosphate 3-phosphatidyltransferase, mitochondrial (Pgs1, Q8BHF7); CDP-diacylglycerol--glycerol-3-phosphate 3-phosphatidyltransferase, mitochondrial (Pgs1, Q8R4R7); Phosphatidylglycerophosphatase and protein-tyrosine phosphatase 1 (Ptpmt1, Q66GT5); Phosphatidylglycerophosphatase and protein-tyrosine phosphatase 1 (Ptpmt1, Q9D622); Glycerol-3-phosphate acyltransferase; Cardiolipin synthase

Genes in the diagram:
Gpam, Crls1

Metabolites:
Anteisoheptadecanoyl-CoA; Anteisopentadecanoyl-CoA; CDP-DG(a-15:0/a-17:0); CDP-DG(i-24:0/i-24:0); Coenzyme A; Cytidine monophosphate; Cytidine triphosphate; Dihydroxyacetone phosphate; Glycerol 3-phosphate; Hydrogen Ion; NAD; NADH; PG(16:0/16:0); Phosphate; Pyrophosphate; Water

References:
PMID 3027100, PMID 3755721, PMID 3015943, PMID 1721057, PMID 16682971, PMID 16141072